AGORA2 Escherichia coli AD30: Vitamin A metabolism
Organism: Escherichia coli AD30
6 reactions and 11 genes.

1. Retinol Dehydrogenase (All-Trans) (RDH1), EC 1.1.1.1, 1.1.1.105
   NAD+ + All-trans-Retinol <=> H+ + NADH + All-trans-Retinal  (cytosol)
   Genes: ECAD30_RS09670 or ECAD30_RS02775 or WP_001301151.1 or ECAD30_RS12035 or ECAD30_RS12415 or WP_001058802.1 or ECAD30_RS03460

2. Retinal Dehydrogenase (RADH), EC 1.2.1.36
   H2O + NAD+ + All-trans-Retinal => 2 H+ + NADH + all-trans-retinoate  (cytosol)
   Genes: ECAD30_RS02480

3. Retinol Isomerase (11-Cis) (RETI1), EC 5.2.1.7
   All-trans-Retinol <=> 11-cis-retinol  (cytosol)
   Genes: WP_001216325.1

4. Long-Chain-Alcohol O-Fatty-Acyltransferase (HMR_6671), EC 2.3.1.75, 2.3.1.76, 2.3.1.135
   Palmitoyl-CoA (n-C16:0CoA) + 11-cis-retinol <=> 11-Cis-Retinyl-Palmitate + CoA  (cytosol)
   Genes: WP_000086722.1 or ECAD30_RS19965

5. Acyl-CoA:retinol O-acyltransferase (RTNLAT)
   Acyl coenzyme A + All-trans-Retinol <=> Retinyl Ester + CoA + H+  (cytosol)
   Genes: ECAD30_RS19965 or WP_000086722.1

6. retinal:NAD+ oxidoreductase (RTNLOR)
   9-cis-Retinal + H2O + NAD+ <=> 9-cis-retinoate + 2 H+ + NADH  (cytosol)
   Genes: ECAD30_RS02480